One subsystem of Path2Models BMID000000141356, a genome-scale metabolic model of Zymomonas mobilis subsp. pomaceae (strain ATCC 29192 / JCM 10191 / NBRC 13757 / NCIMB 11200 / NRRL B-4491): 29 reactions and 21 genes.
The model assigns no subsystems; reactions are grouped by the KEGG pathway of their KEGG reaction, so a group may be only a fragment of its pathway. Arrows are two-way because the pipeline did not curate directions.

1. L-Glutamate:ammonia ligase (ADP-forming), EC 6.3.1.2
   H(+) + L-glutamine zwitterion + ADP + phosphate <=> NH4(+) + ATP + L-glutamate  (intracellular)
   Genes: Zymop_0724

2. acetyl-CoA:L-glutamate N-acetyltransferase, EC 2.1.4.1, 2.3.1.1
   H(+) + CoA + N-acetyl-L-glutamate(2-) <=> acetyl-CoA(4-) + L-glutamate  (intracellular)
   Genes: Zymop_0345

3. N2-Acetyl-L-ornithine:2-oxoglutarate aminotransferase, EC 2.6.1.11
   2-oxoglutarate + N(2)-acetyl-L-ornithine zwitterion <=> 2-acetamido-5-oxopentanoate + L-glutamate  (intracellular)
   Genes: Zymop_0799

4. N-acetyl-L-glutamate-5-semialdehyde:NADP+ 5-oxidoreductase (phosphrylating), EC 1.2.1.38
   H(+) + N-acetyl-L-gamma-glutamyl phosphate(3-) + NADPH <=> 2-acetamido-5-oxopentanoate + NADP(+) + phosphate  (intracellular)
   Genes: Zymop_0458

5. L-Proline:NADP+ 5-oxidoreductase, EC 1.5.1.2
   2 H(+) + (S)-1-pyrroline-5-carboxylate + NADPH <=> L-proline + NADP(+)  (intracellular)
   Genes: Zymop_0036 or Zymop_0877

6. trans-4-Hydroxy-L-proline:NADP+ 5-oxidoreductase, EC 1.5.1.12, 1.5.1.2
   H(+) + H(+) + NADPH + 1-pyrroline-3-hydroxy-5-carboxylate <=> NADP(+) + trans-4-hydroxy-L-proline zwitterion  (intracellular)
   Genes: Zymop_0036 or Zymop_0877

7. trans-4-Hydroxy-L-proline:NAD+ 5-oxidoreductase, EC 1.5.1.12, 1.5.1.2
   H(+) + H(+) + NADH(2-) + 1-pyrroline-3-hydroxy-5-carboxylate <=> NAD(+) + trans-4-hydroxy-L-proline zwitterion  (intracellular)
   Genes: Zymop_0036 or Zymop_0877

8. trans-4-Hydroxy-L-proline:(acceptor) oxidoreductase, EC 1.5.-.-, 1.5.1.12, 1.5.99.8
   H(+) + FADH2 + 1-pyrroline-3-hydroxy-5-carboxylate <=> trans-4-hydroxy-L-proline zwitterion + FAD  (intracellular)
   Genes: Zymop_0036 or Zymop_0877

9. L-Proline:NAD+ 5-oxidoreductase, EC 1.5.1.2, 1.5.99.8
   H(+) + H(+) + NADH(2-) + (S)-1-pyrroline-5-carboxylate <=> L-proline + NAD(+)  (intracellular)
   Genes: Zymop_0036 or Zymop_0877

10. N-succinyl-L-glutamate 5-semialdehyde:NAD+ oxidoreductase, EC 1.2.1.71
   2 H(+) + NADH(2-) + N-(3-carboxylatopropanoyl)-L-glutamate(3-) <=> N-succinyl-L-glutamic 5-semialdehyde(2-) + H2O + NAD(+)  (intracellular)
   Genes: Zymop_0053

11. L-glutamate:NAD+ oxidoreductase (deaminating), EC 1.4.1.2, 1.4.1.3, 1.4.1.4
   H2O + NAD(+) + L-glutamate <=> H(+) + NADH(2-) + NH4(+) + 2-oxoglutarate  (intracellular)
   Genes: Zymop_0177 or Zymop_0178 or Zymop_0855

12. L-erythro-4-hydroxyglutamate:2-oxoglutarate aminotransferase, EC 2.6.1.1, 2.6.1.23
   2-oxoglutarate + 4-hydroxy-L-glutamate(1-) <=> L-glutamate + D-4-hydroxy-2-oxoglutarate  (intracellular)
   Genes: Zymop_0855

13. D-4-Hydroxy-2-oxoglutarate glyoxylate-lyase, EC 4.1.1.3, 4.1.2.14, 4.1.3.16
   pyruvate + glyoxylate <=> D-4-hydroxy-2-oxoglutarate  (intracellular)
   Genes: Zymop_0282

14. D-Aspartate:2-oxoglutarate aminotransferase, EC 2.6.1.21
   4-hydroxy-L-glutamate(1-) + oxaloacetate <=> D-4-hydroxy-2-oxoglutarate + D-aspartate(1-)  (intracellular)
   Genes: Zymop_0855

15. N2-Acetyl-L-ornithine:L-glutamate N-acetyltransferase, EC 2.3.1.35
   L-ornithinium(1+) + N-acetyl-L-glutamate(2-) <=> N(2)-acetyl-L-ornithine zwitterion + L-glutamate  (intracellular)
   Genes: Zymop_0345

16. N2-Acetyl-L-ornithine amidohydrolase, EC 3.5.1.14, 3.5.1.16
   H2O + N(2)-acetyl-L-ornithine zwitterion <=> L-ornithinium(1+) + acetate  (intracellular)
   Genes: Zymop_0345

17. L-ornithine carboxy-lyase (putrescine-forming), EC 4.1.1.17
   H(+) + L-ornithinium(1+) <=> putrescine + CO(2)  (intracellular)
   Genes: Zymop_0258

18. N-Carbamoylputrescine amidohydrolase, EC 3.5.1.53
   2 H(+) + N-carbamoylputrescinium(1+) + H2O <=> putrescine + CO(2) + NH4(+)  (intracellular)
   Genes: Zymop_1693

19. N2-succinyl-L-arginine iminohydrolase (decarboxylating), EC 2.6.1.69, 3.5.3.23
   2 H(+) + N(2)-(3-carboxylatopropionyl)-L-arginine(1-) + 2 H2O <=> N(2)-succinyl-L-ornithinate(1-) + CO(2) + 2 NH4(+)  (intracellular)
   Genes: Zymop_0129

20. Agmatine iminohydrolase, EC 3.5.3.12
   H2O + agmatinium(2+) <=> N-carbamoylputrescinium(1+) + NH4(+)  (intracellular)
   Genes: Zymop_1694

21. L-Glutamine amidohydrolase, EC 1.4.1.13, 1.4.7.1, 3.5.1.2, 3.5.1.38, 4.3.3.6, 6.3.5.4, 6.3.5.5
   H2O + L-glutamine zwitterion <=> NH4(+) + L-glutamate  (intracellular)
   Genes: Zymop_0724

22. ATP:L-glutamate 5-phosphotransferase, EC 2.7.2.11
   ATP + L-glutamate <=> L-gamma-glutamyl phosphate(2-) + ADP  (intracellular)
   Genes: Zymop_0956

23. L-glutamate-5-semialdehyde:NADP+ 5-oxidoreductase (phosphorylating), EC 1.2.1.41
   H(+) + L-gamma-glutamyl phosphate(2-) + NADPH <=> L-glutamic 5-semialdehyde zwitterion + NADP(+) + phosphate  (intracellular)
   Genes: Zymop_1454

24. L-Glutamate:NADP+ oxidoreductase (deaminating), EC 1.4.1.13, 1.4.1.2, 1.4.1.3, 1.4.1.4
   H2O + NADP(+) + L-glutamate <=> H(+) + NH4(+) + 2-oxoglutarate + NADPH  (intracellular)
   Genes: Zymop_0177 or Zymop_0178 or Zymop_0855

25. L-proline:(acceptor) oxidoreductase, EC 1.5.99.8
   H(+) + AH2 + (S)-1-pyrroline-5-carboxylate <=> L-proline + an oxidized electron acceptor  (intracellular)
   Genes: Zymop_0036 or Zymop_0877

26. ATP:N-acetyl-L-glutamate 5-phosphotransferase, EC 2.7.2.8
   ATP + N-acetyl-L-glutamate(2-) <=> N-acetyl-L-gamma-glutamyl phosphate(3-) + ADP  (intracellular)
   Genes: Zymop_1602

27. succinyl-CoA:L-arginine N2-succinyltransferase, EC 2.3.1.109
   H(+) + CoA + N(2)-(3-carboxylatopropionyl)-L-arginine(1-) <=> L-argininium(1+) + succinyl-CoA(5-)  (intracellular)
   Genes: Zymop_0573

28. 2-(Nomega-L-arginino)succinate arginine-lyase (fumarate-forming), EC 4.3.2.1
   L-argininium(1+) + fumarate(2-) <=> (N(omega)-L-arginino)succinate(1-)  (intracellular)
   Genes: Zymop_1362

29. L-Citrulline:L-aspartate ligase (AMP-forming), EC 6.3.4.5
   H(+) + diphosphate(3-) + AMP + (N(omega)-L-arginino)succinate(1-) <=> L-citrulline zwitterion + ATP + L-aspartate(1-)  (intracellular)
   Genes: Zymop_0246

Genes: Zymop_0246, Zymop_1362, Zymop_0724, Zymop_0345, Zymop_1602, Zymop_0458, Zymop_0799, Zymop_0036, Zymop_0877, Zymop_0855, Zymop_0282, Zymop_1694, Zymop_1693, Zymop_0573, Zymop_0129, Zymop_0053, Zymop_0258, Zymop_0956, Zymop_1454, Zymop_0177, Zymop_0178

Subsystem: Arginine and proline metabolism